Fischerella-sp-NIES-3754 (paromita98/RECONSTRUCTION-OF-GENOME-SCALE-METABOLIC-MODEL): folate transformations II
Organism: an organism or community that the file does not name
13 reactions and 3 genes.

- Homocysteine + 5-Methyltetrahydrofolate => L-Methionine + Tetrahydrofolate in the cytosol. 5-Methyltetrahydrofolate:L-homocysteine S-methyltransferase (EC 2.1.1.13), encoded by NZ_AP017305_1_2990956_2994513.
- NAD + Tetrahydrofolate <=> H+ + NADH + Dihydrofolate in the cytosol. 5,6,7,8-Tetrahydrofolate:NAD+ oxidoreductase (EC 1.5.1.3, 1.5.1.4), no gene assigned.
- NADP + Tetrahydrofolate <=> H+ + NADPH + Dihydrofolate in the cytosol. 5,6,7,8-Tetrahydrofolate:NADP+ oxidoreductase (EC 1.5.1.3, 1.5.1.4), no gene assigned.
- NAD + Dihydrofolate <=> H+ + NADH + Folate in the cytosol. Dihydrofolate:NAD+ oxidoreductase (EC 1.5.1.3, 1.5.1.4), no gene assigned.
- H+ + NADPH + Folate => NADP + Dihydrofolate in the cytosol. Dihydrofolate:NADP+ oxidoreductase (EC 1.5.1.3, 1.5.1.4), no gene assigned.
- 2 H+ + 2 NADPH + Folate => 2 NADP + Tetrahydrofolate in the cytosol. 5,6,7,8-tetrahydrofolate:NADP+ oxidoreductase (EC 1.5.1.3, 1.5.1.4), no gene assigned.
- ATP + Formate + Tetrahydrofolate => Phosphate + ADP + 10-Formyltetrahydrofolate in the cytosol. Formate:tetrahydrofolate ligase (ADP-forming) (EC 6.3.4.3), no gene assigned.
- H2O + 5-10-Methenyltetrahydrofolate <=> H+ + 10-Formyltetrahydrofolate in the cytosol. 5,10-Methenyltetrahydrofolate 5-hydrolase(decyclizing) (EC 3.5.4.9), encoded by NZ_AP017305_1_4584906_4584049.
- H2O + Glycine + 5-10-Methylenetetrahydrofolate <=> L-Serine + Tetrahydrofolate in the cytosol. 5,10-Methylenetetrahydrofolate:glycine hydroxymethyltransferase (EC 2.1.2.1), encoded by NZ_AP017305_1_3370246_3371526.
- L-Serine + H4MPT => H2O + Glycine + 5,10-Methylenetetrahydromethanopterin in the cytosol. 5,10-methylenetetrahydromethanopterin:glycine hydroxymethyltransferase (EC 2.1.2.1), encoded by NZ_AP017305_1_3370246_3371526. Closed in the default model.
- 2 H+ + 2 NADH + Folate => 2 NAD + Tetrahydrofolate in the cytosol. 5,6,7,8-Tetrahydrofolate:NAD+ oxidoreductase (EC 1.5.1.3, 1.5.1.4), no gene assigned.
- NADP + 5-10-Methylenetetrahydrofolate <=> NADPH + 5-10-Methenyltetrahydrofolate in the cytosol. 5,10-methylenetetrahydrofolate:NADP+ oxidoreductase (EC 1.5.1.5), encoded by NZ_AP017305_1_4584906_4584049.
- 5-Methyltetrahydropteroyltri-L-glutamate + Selenohomocysteine <=> Tetrahydropteroyltri-L-glutamate + Selenomethionine in the cytosol. 5-methyltetrahydropteroyltri-L-glutamate:L-selenohomocysteine Se-methyltransferase (EC 2.1.1.13), encoded by NZ_AP017305_1_2990956_2994513.

Genes: NZ_AP017305_1_3370246_3371526, NZ_AP017305_1_2990956_2994513, NZ_AP017305_1_4584906_4584049